645464.3 (emmamglass/PATHGENN): Ubiquinone and other terpenoid-quinone biosynthesis
Organism: Campylobacter jejuni subsp. jejuni M1
18 reactions and 15 genes.
The model file names no subsystems; reactions are grouped by the subsystem or pathway that their identifiers have in BiGG, VMH, KEGG or MetaCyc, so a group may be only a fragment of its pathway.
Identifiers like cju:C8J_0435 are KEGG genes, often of other species, which seem to stand in for this genome's matching genes.

1. R08588, EC 1.21.-.-
   Dehypoxanthine futalosine -> Cyclic de-hypoxanthine futalosine + 2 H+  (cytosol)
   Genes: cju:C8J_0435 or tmai:FVE67_02820

2. R05614, EC 2.1.1.64
   2-Octaprenyl-3-methyl-5-hydroxy-6-methoxy-1,4-benzoquinone + S-Adenosyl-L-methionine <-> S-Adenosyl-homocysteine + Ubiquinone-8 + 3 H+  (cytosol)
   Genes: hdu:HD_1750 or egm:AYC65_00615 or csf:CSUB8523_0044

3. S-Adenosyl-L-Methionine:3-(All-Trans-Octaprenyl)Benzene-1,2-Diol 2-O-Methyltransferase, EC 2.1.1.222
   2-Octaprenyl-6-hydroxyphenol + S-Adenosyl-L-methionine <-> 2-Octaprenyl-6-methoxyphenol + S-Adenosyl-homocysteine + H+  (cytosol)
   Genes: hdu:HD_1750 or egm:AYC65_00615 or csf:CSUB8523_0044

4. S-Adenosyl-L-Methionine:3-Polyprenylcatechol 1-O-Methyltransferase;, EC 2.1.1.-, 2.1.1.222
   3-Polyprenylcatechol + S-Adenosyl-L-methionine <-> 2-Polyprenyl-6-methoxyphenol + S-Adenosyl-homocysteine + H+  (cytosol)
   Genes: hdu:HD_1750 or egm:AYC65_00615 or csf:CSUB8523_0044

5. R08781, EC 2.1.1.114, 2.1.1.64
   2-Polyprenyl-3-methyl-5-hydroxy-6-methoxy-1,4-benzoquinone + S-Adenosyl-L-methionine <-> Q + S-Adenosyl-homocysteine  (cytosol)
   Genes: hdu:HD_1750 or egm:AYC65_00615 or csf:CSUB8523_0044

6. R08774, EC 2.1.1.201
   2-Polyprenyl-6-methoxy-1,4-benzoquinone + S-Adenosyl-L-methionine <-> 2-Polyprenyl-3-methyl-6-methoxy-1,4-benzoquinone + S-Adenosyl-homocysteine + H+  (cytosol)
   Genes: wol:WD_0393 or cju:C8J_0301

7. S-Adenosyl-L-Methione:Demethylmenaquinone Methyltransferase, EC 2.1.1.163
   2dmmq7 + S-Adenosyl-L-methionine <-> S-Adenosyl-homocysteine + H+ + mql7  (cytosol)
   Genes: wol:WD_0393 or cju:C8J_0301

8. S-adenosyl-L-methione:demethylmenaquinol methyltransferase, EC 2.1.1.163
   Demethylmenaquinol + S-Adenosyl-L-methionine <-> S-Adenosyl-homocysteine + H+ + Menaquinol  (cytosol)
   Genes: wol:WD_0393 or cju:C8J_0301

9. Nadh:Menaquinone Oxidoreductase, EC 1.6.5.2
   mql7 + NADH + H+ <-> Menaquinol + NAD  (cytosol)
   Genes: meth:MBMB1_1731

10. 4-hydroxy-3-polyprenylbenzoate carboxy-lyase, EC 4.1.1.-
   2-Polyprenylphenol + CO2 <-> 4-Hydroxy-3-polyprenylbenzoate + H+  (cytosol)
   Genes: cju:C8J_0507 or cjm:CJM1_0742

11. Polyisopentenylpyrolinate:4-hydroxybenzoate nonaprenyltransferase, EC 2.5.1.-, 2.5.1.39
   Polyprenyl diphosphate + 4-Hydroxybenzoate <-> PPi + H+ + 4-Hydroxy-3-polyprenylbenzoate  (cytosol)
   Genes: cju:C8J_0161

12. RXN-2562, EC 2.1.1.95
   delta-Tocopherol + S-Adenosyl-L-methionine -> beta-Tocopherol + S-Adenosyl-homocysteine + H+  (cytosol)
   Genes: non:NOS3756_12040

13. S-adenosyl-L-methionine:gamma-tocopherol 5-O-methyltransferase, EC 2.1.1.95
   gamma-Tocopherol + S-Adenosyl-L-methionine -> Vitamin E + S-Adenosyl-homocysteine + H+  (cytosol)
   Genes: non:NOS3756_12040

14. rxn03397_c, EC 2.1.1.201
   2-Octaprenyl-6-methoxy-1,4-benzoquinone + S-Adenosyl-L-methionine -> 2-Octaprenyl-3-methyl-6-methoxy-1,4-benzoquinone + S-Adenosyl-homocysteine + H+  (cytosol)
   Genes: wol:WD_0393 or cju:C8J_0301

15. rxn04674, EC 2.1.1.163
   Demethylphylloquinone + S-Adenosyl-L-methionine -> Vitamin K1 + S-Adenosyl-homocysteine + H+  (cytosol)
   Genes: wol:WD_0393 or cju:C8J_0301

16. 4-Hydroxybenzoyl-CoA hydrolase, EC 3.1.2.23
   4-Hydroxybenzoyl-CoA + H2O -> CoA + H+ + 4-Hydroxybenzoate  (cytosol)
   Genes: ebh:BSEPE_1076

17. All-Trans-Octaprenyl-Diphosphate:4-Hydroxybenzoate 3-Octaprenyltransferase, EC 2.5.1.-, 2.5.1.39
   Farnesylfarnesylgeraniol + 4-Hydroxybenzoate -> 3-Octaprenyl-4-hydroxybenzoate + PPi + H+  (cytosol)
   Genes: cju:C8J_0161

18. Tyrosine Transaminase, EC 2.6.1.1, 2.6.1.5, 2.6.1.57
   L-Tyrosine + 2-Oxoglutarate <-> L-Glutamate + p-hydroxyphenylpyruvate  (cytosol)
   Genes: cju:C8J_0294 or cju:C8J_0713